RNA polymerase - Roseburia sp. 831b
KEGG pathway rose03020
Organism: Roseburia sp. 831b (Prokaryotes > Bacteria > Clostridia > Roseburia)
Genes are placed on KEGG's reference pathway by orthology. The organism may not use every step.
Only part of this genome's gene assignments is listed here.
Class: Genetic Information Processing > Transcription

## Genes
* rpoC (BIV16_14160): DNA-directed RNA polymerase subunit beta' [K03046; EC 2.7.7.6]
